Glycerophospholipid metabolism in an organism or community that the file does not name
Subsystem of P3_H5 (Mvgnu/glyclact), a genome-scale metabolic model of an organism or community that the file does not name. It holds 156 reactions and 26 genes.
The model file names no subsystems; reactions are grouped by the subsystem or pathway that their identifiers have in BiGG, VMH, KEGG or MetaCyc, so a group may be only a fragment of its pathway.

- 2-Acyl-sn-glycero-3-phosphoethanolamine (n-C14:0) + ATP + Tetradecanoate (n-C14:0) => AMP + Phosphatidylethanolamine (ditetradecanoyl, n-C14:0) + Diphosphate in the cytosol. 2-acyl-glycerophospho-ethanolamine acyltransferase (n-C14:0), encoded by GLKHGKOO_00461.
- 2-Acyl-sn-glycero-3-phosphoethanolamine (n-C16:0) + ATP + Hexadecanoate (n-C16:0) => AMP + Phosphatidylethanolamine (dihexadecanoyl, n-C16:0) + Diphosphate in the cytosol. 2-acyl-glycerophospho-ethanolamine acyltransferase (n-C16:0) (EC 2.3.1.40), encoded by GLKHGKOO_00461.
- 2-Acyl-sn-glycero-3-phosphoethanolamine (n-C18:0) + ATP + Octadecanoate (n-C18:0) => AMP + Phosphatidylethanolamine (dioctadecanoyl, n-C18:0) + Diphosphate in the cytosol. 2-acyl-glycerophospho-ethanolamine acyltransferase (n-C18:0) (EC 2.3.1.40), encoded by GLKHGKOO_00461.
- 2-Acyl-sn-glycero-3-phosphoethanolamine (n-C18:1) + ATP + Octadecenoate (n-C18:1) => AMP + Phosphatidylethanolamine (dioctadec-11-enoyl, n-C18:1) + Diphosphate in the cytosol. 2-acyl-glycerophospho-ethanolamine acyltransferase (n-C18:1), encoded by GLKHGKOO_00461.
- 2-Acyl-sn-glycero-3-phosphoglycerol (n-C14:0) + ATP + Tetradecanoate (n-C14:0) => AMP + Phosphatidylglycerol (ditetradecanoyl, n-C14:0) + Diphosphate in the cytosol. 2-acyl-glycerophospho-glycerol acyltransferase (n-C14:0), encoded by GLKHGKOO_00461.
- 2-Acyl-sn-glycero-3-phosphoglycerol (n-C16:0) + ATP + Hexadecanoate (n-C16:0) => AMP + Phosphatidylglycerol (dihexadecanoyl, n-C16:0) + Diphosphate in the cytosol. 2-acyl-glycerophospho-glycerol acyltransferase (n-C16:0), encoded by GLKHGKOO_00461.
- 2 Phosphatidylglycerol (dihexadecanoyl, n-C16:0) <=> Cardiolipin (tetrahexadecanoyl, n-C16:0) + Glycerol in the cytosol. Cardiolipin synthase (n-C16:0), no gene assigned.
- CDP-1,2-dihexadecanoylglycerol + Phosphatidylglycerol (dihexadecanoyl, n-C16:0) <=> Cardiolipin (tetrahexadecanoyl, n-C16:0) + CMP + H+ in the cytosol. CLS, no gene assigned.
- 2-Acyl-sn-glycero-3-phosphoglycerol (n-C18:0) + ATP + Octadecanoate (n-C18:0) => AMP + Phosphatidylglycerol (dioctadecanoyl, n-C18:0) + Diphosphate in the cytosol. 2-acyl-glycerophospho-glycerol acyltransferase (n-C18:0), encoded by GLKHGKOO_00461.
- 2-Acyl-sn-glycero-3-phosphoglycerol (n-C18:1) + ATP + Octadecenoate (n-C18:1) => AMP + Phosphatidylglycerol (dioctadec-11-enoyl, n-C18:1) + Diphosphate in the cytosol. 2-acyl-glycerophospho-glycerol acyltransferase (n-C18:1), encoded by GLKHGKOO_00461.
- Dodecanoyl-ACP (n-C12:0ACP) + H+ + Phosphate => Acyl carrier protein + Dodecanoly-phosphate (n-C12:0) in the cytosol. Acyl-(acyl carrier protein):phosphate acyltransferase (C12:0), encoded by GLKHGKOO_00785 and GLKHGKOO_00789.
- Dodecanoly-phosphate (n-C12:0) + Glycerol 3-phosphate => 1-dodecanoyl-sn-glycerol 3-phosphate + H+ + Phosphate in the cytosol. Acyl-phosphate:glycerol-3-phosphate acyltransferase (C12:0), encoded by GLKHGKOO_00245.
- 1-dodecanoyl-sn-glycerol 3-phosphate + Dodecanoyl-ACP (n-C12:0ACP) => Acyl carrier protein + 1,2-didodecanoyl-sn-glycerol 3-phosphate in the cytosol. 1-tetradecanoyl-sn-glycerol 3-phosphate O-acyltransferase (n-C12:0) (EC 2.3.1.51), encoded by GLKHGKOO_00282 or GLKHGKOO_03101.
- CTP + H+ + 1,2-didodecanoyl-sn-glycerol 3-phosphate => CDP-1,2-didodecanoylglycerol + Diphosphate in the cytosol. CDP-diacylglycerol synthetase (n-C12:0) (EC 2.7.7.41), encoded by GLKHGKOO_02463.
- CDP-1,2-didodecanoylglycerol + H2O => CMP + 2 H+ + 1,2-didodecanoyl-sn-glycerol 3-phosphate in the cytosol. CDP-Diacylglycerol pyrophostatase (n-C12:0) (EC 3.6.1.26), encoded by GLKHGKOO_03599.
- H2O + 1,2-didodecanoyl-sn-glycerol 3-phosphate => 1,2-Diacyl-sn-glycerol (didodecanoyl, n-C12:0) + Phosphate in the cytosol. Phosphatidate phosphatase (n-C12:0), encoded by GLKHGKOO_02002.
- 1,2-Diacyl-sn-glycerol (didodecanoyl, n-C12:0) + ATP => ADP + H+ + 1,2-didodecanoyl-sn-glycerol 3-phosphate in the cytosol. Diacylglycerol kinase (n-C12:0), encoded by GLKHGKOO_03813.
- CDP-1,2-didodecanoylglycerol + Glycerol 3-phosphate => CMP + H+ + Phosphatidylglycerophosphate (didodecanoyl, n-C12:0) in the cytosol. Phosphatidylglycerol synthase (n-C12:0) (EC 2.7.8.5), encoded by GLKHGKOO_01502.
- H2O + Phosphatidylglycerophosphate (didodecanoyl, n-C12:0) => Phosphatidylglycerol (didodecanoyl, n-C12:0) + Phosphate in the cytosol. Phosphatidylglycerol phosphate phosphatase (n-C14:0) (EC 3.1.3.27), encoded by GLKHGKOO_02002.
- CDP-1,2-didodecanoylglycerol + L-Serine => CMP + H+ + Phosphatidylserine (didodecanoyl, n-C12:0) in the cytosol. Phosphatidylserine syntase (n-C12:0) (EC 2.7.8.8), encoded by GLKHGKOO_03413.
- H+ + Phosphatidylserine (didodecanoyl, n-C12:0) => CO2 + Phosphatidylethanolamine (didodecanoyl, n-C12:0) in the cytosol. Phosphatidylserine decarboxylase (n-C12:0) (EC 4.1.1.65), encoded by GLKHGKOO_04192.
- Dodecanoly-phosphate (n-C12:0) + H2O => Dodecanoate (n-C12:0) + 2 H+ + Phosphate in the cytosol. Acylphosphatase (C12:0), encoded by GLKHGKOO_00886.
- 2-Acyl-sn-glycero-3-phosphoethanolamine (n-C12:0) + ATP + Dodecanoate (n-C12:0) => AMP + Phosphatidylethanolamine (didodecanoyl, n-C12:0) + Diphosphate in the cytosol. 2-acyl-glycerophospho-ethanolamine acyltransferase (n-C12:0), encoded by GLKHGKOO_00461.
- 2-Acyl-sn-glycero-3-phosphoglycerol (n-C12:0) + ATP + Dodecanoate (n-C12:0) => AMP + Phosphatidylglycerol (didodecanoyl, n-C12:0) + Diphosphate in the cytosol. 2-acyl-glycerophospho-glycerol acyltransferase (n-C12:0), encoded by GLKHGKOO_00461.
- H+ + Phosphate + Cis-tetradec-7-enoyl-[acyl-carrier protein] (n-C14:1) => Acyl carrier protein + Tetradecanoyl-phosphate (n-C14:1) in the cytosol. Acyl-(acyl carrier protein):phosphate acyltransferase (C14:1), encoded by GLKHGKOO_00785 and GLKHGKOO_00789.
- Glycerol 3-phosphate + Tetradecanoyl-phosphate (n-C14:1) => 1-tetradec-7-enoyl-sn-glycerol 3-phosphate + H+ + Phosphate in the cytosol. Acyl-phosphate:glycerol-3-phosphate acyltransferase (C14:1), encoded by GLKHGKOO_00245.
- 1-tetradec-7-enoyl-sn-glycerol 3-phosphate + Cis-tetradec-7-enoyl-[acyl-carrier protein] (n-C14:1) => Acyl carrier protein + 1,2-ditetradec-7-enoyl-sn-glycerol 3-phosphate in the cytosol. 1-tetradec-7-enoyl-sn-glycerol 3-phosphate O-acyltransferase (n-C14:1) (EC 2.3.1.51), encoded by GLKHGKOO_00282 or GLKHGKOO_03101.
- CTP + H+ + 1,2-ditetradec-7-enoyl-sn-glycerol 3-phosphate => CDP-1,2-ditetradec-7-enoylglycerol + Diphosphate in the cytosol. CDP-diacylglycerol synthetase (n-C14:1) (EC 2.7.7.41), encoded by GLKHGKOO_02463.
- CDP-1,2-ditetradec-7-enoylglycerol + H2O => CMP + 2 H+ + 1,2-ditetradec-7-enoyl-sn-glycerol 3-phosphate in the cytosol. CDP-Diacylglycerol pyrophostatase (n-C14:1) (EC 3.6.1.26), encoded by GLKHGKOO_03599.
- H2O + 1,2-ditetradec-7-enoyl-sn-glycerol 3-phosphate => 1,2-Diacyl-sn-glycerol (ditetradec-7-enoyl, n-C14:1) + Phosphate in the cytosol. Phosphatidate phosphatase (n-C14:1), encoded by GLKHGKOO_02002.
- 1,2-Diacyl-sn-glycerol (ditetradec-7-enoyl, n-C14:1) + ATP => ADP + H+ + 1,2-ditetradec-7-enoyl-sn-glycerol 3-phosphate in the cytosol. Diacylglycerol kinase (n-C14:1), encoded by GLKHGKOO_03813.
- CDP-1,2-ditetradec-7-enoylglycerol + Glycerol 3-phosphate => CMP + H+ + Phosphatidylglycerophosphate (ditetradec-7-enoyl, n-C14:1) in the cytosol. Phosphatidylglycerol synthase (n-C14:1), encoded by GLKHGKOO_01502.
- H2O + Phosphatidylglycerophosphate (ditetradec-7-enoyl, n-C14:1) => Phosphatidylglycerol (ditetradec-7-enoyl, n-C14:1) + Phosphate in the cytosol. Phosphatidylglycerol phosphate phosphatase (n-C14:1), encoded by GLKHGKOO_02002.
- CDP-1,2-ditetradec-7-enoylglycerol + L-Serine => CMP + H+ + Phosphatidylserine (ditetradec-7-enoyl, n-C14:1) in the cytosol. Phosphatidylserine syntase (n-C14:1), encoded by GLKHGKOO_03413.
- H+ + Phosphatidylserine (ditetradec-7-enoyl, n-C14:1) => CO2 + Phosphatidylethanolamine (ditetradec-7-enoyl, n-C14:1) in the cytosol. Phosphatidylserine decarboxylase (n-C14:1), encoded by GLKHGKOO_04192.
- H2O + Tetradecanoyl-phosphate (n-C14:1) => 2 H+ + Phosphate + Tetradecenoate (n-C14:1) in the cytosol. Acylphosphatase (C14:1), encoded by GLKHGKOO_00886.
- 2-Acyl-sn-glycero-3-phosphoethanolamine (n-C14:1) + ATP + Tetradecenoate (n-C14:1) => AMP + Phosphatidylethanolamine (ditetradec-7-enoyl, n-C14:1) + Diphosphate in the cytosol. 2-acyl-glycerophospho-ethanolamine acyltransferase (n-C14:1), encoded by GLKHGKOO_00461.
- 2-Acyl-sn-glycero-3-phosphoglycerol (n-C14:1) + ATP + Tetradecenoate (n-C14:1) => AMP + Phosphatidylglycerol (ditetradec-7-enoyl, n-C14:1) + Diphosphate in the cytosol. 2-acyl-glycerophospho-glycerol acyltransferase (n-C14:1), encoded by GLKHGKOO_00461.
- H+ + Cis-hexadec-9-enoyl-[acyl-carrier protein] (n-C16:1) + Phosphate => Acyl carrier protein + Hexadecanoyl-phosphate (n-C16:1) in the cytosol. Acyl-(acyl carrier protein):phosphate acyltransferase (C16:1), encoded by GLKHGKOO_00785 and GLKHGKOO_00789.
- Glycerol 3-phosphate + Hexadecanoyl-phosphate (n-C16:1) => 1-hexadec-9-enoyl-sn-glycerol 3-phosphate + H+ + Phosphate in the cytosol. Acyl-phosphate:glycerol-3-phosphate acyltransferase (C16:1), encoded by GLKHGKOO_00245.
- 1-hexadec-9-enoyl-sn-glycerol 3-phosphate + Cis-hexadec-9-enoyl-[acyl-carrier protein] (n-C16:1) => Acyl carrier protein + 1,2-dihexadec-9-enoyl-sn-glycerol 3-phosphate in the cytosol. 1-hexadec-7-enoyl-sn-glycerol 3-phosphate O-acyltransferase (n-C16:1) (EC 2.3.1.51), encoded by GLKHGKOO_00282 or GLKHGKOO_03101.
- CTP + H+ + 1,2-dihexadec-9-enoyl-sn-glycerol 3-phosphate => CDP-1,2-dihexadec-9-enoylglycerol + Diphosphate in the cytosol. CDP-diacylglycerol synthetase (n-C16:1) (EC 2.7.7.41), encoded by GLKHGKOO_02463.
- CDP-1,2-dihexadec-9-enoylglycerol + H2O => CMP + 2 H+ + 1,2-dihexadec-9-enoyl-sn-glycerol 3-phosphate in the cytosol. CDP-Diacylglycerol pyrophostatase (n-C16:1) (EC 3.6.1.26), encoded by GLKHGKOO_03599.
- H2O + 1,2-dihexadec-9-enoyl-sn-glycerol 3-phosphate => 1,2-Diacyl-sn-glycerol (dihexadec-9-enoyl, n-C16:1) + Phosphate in the cytosol. Phosphatidate phosphatase (n-C16:1), encoded by GLKHGKOO_02002.
- 1,2-Diacyl-sn-glycerol (dihexadec-9-enoyl, n-C16:1) + ATP => ADP + H+ + 1,2-dihexadec-9-enoyl-sn-glycerol 3-phosphate in the cytosol. Diacylglycerol kinase (n-C16:1), encoded by GLKHGKOO_03813.
- CDP-1,2-dihexadec-9-enoylglycerol + Glycerol 3-phosphate => CMP + H+ + Phosphatidylglycerophosphate (dihexadec-9-enoyl, n-C16:1) in the cytosol. Phosphatidylglycerol synthase (n-C16:1) (EC 2.7.8.5), encoded by GLKHGKOO_01502.
- H2O + Phosphatidylglycerophosphate (dihexadec-9-enoyl, n-C16:1) => Phosphatidylglycerol (dihexadec-9-enoyl, n-C16:1) + Phosphate in the cytosol. Phosphatidylglycerol phosphate phosphatase (n-C16:1) (EC 3.1.3.27), encoded by GLKHGKOO_02002.
- CDP-1,2-dihexadec-9-enoylglycerol + L-Serine => CMP + H+ + Phosphatidylserine (dihexadec-9-enoyl, n-C16:1) in the cytosol. Phosphatidylserine syntase (n-C16:1) (EC 2.7.8.8), encoded by GLKHGKOO_03413.
- H+ + Phosphatidylserine (dihexadec-9-enoyl, n-C16:1) => CO2 + Phosphatidylethanolamine (dihexadec-9enoyl, n-C16:1) in the cytosol. Phosphatidylserine decarboxylase (n-C16:1) (EC 4.1.1.65), encoded by GLKHGKOO_04192.
- H2O + Hexadecanoyl-phosphate (n-C16:1) => 2 H+ + Hexadecenoate (n-C16:1) + Phosphate in the cytosol. Acylphosphatase (C16:1), encoded by GLKHGKOO_00886.
- 2-Acyl-sn-glycero-3-phosphoethanolamine (n-C16:1) + ATP + Hexadecenoate (n-C16:1) => AMP + Phosphatidylethanolamine (dihexadec-9enoyl, n-C16:1) + Diphosphate in the cytosol. 2-acyl-glycerophospho-ethanolamine acyltransferase (n-C16:1), encoded by GLKHGKOO_00461.
- 2-Acyl-sn-glycero-3-phosphoglycerol (n-C16:1) + ATP + Hexadecenoate (n-C16:1) => AMP + Phosphatidylglycerol (dihexadec-9-enoyl, n-C16:1) + Diphosphate in the cytosol. 2-acyl-glycerophospho-glycerol acyltransferase (n-C16:1), encoded by GLKHGKOO_00461.
- Acetol cytosol + H+ + NADH => (R)-Propane-1,2-diol + NAD+ in the cytosol. Aldose reductase (acetol), encoded by GLKHGKOO_03574.
- Sn-Glycero-3-phosphocholine + H2O => Choline + Glycerol 3-phosphate + H+ in the cytosol. Glycerophosphodiester phosphodiesterase (Glycerophosphocholine) (EC 3.1.4.2, 3.1.4.46), encoded by GLKHGKOO_03133 or GLKHGKOO_03684.
- Dodecanoyl-ACP (n-C12:0ACP) + Glycerol 3-phosphate => 1-dodecanoyl-sn-glycerol 3-phosphate + Acyl carrier protein in the cytosol. Glycerol-3-phosphate acyltransferase (C12:0) (EC 2.3.1.15), encoded by GLKHGKOO_03814 or (GLKHGKOO_00785 and GLKHGKOO_03814).
- Glycerol 3-phosphate + Cis-tetradec-7-enoyl-[acyl-carrier protein] (n-C14:1) => 1-tetradec-7-enoyl-sn-glycerol 3-phosphate + Acyl carrier protein in the cytosol. Glycerol-3-phosphate acyltransferase (C14:1) (EC 2.3.1.15), encoded by GLKHGKOO_03814 or (GLKHGKOO_00785 and GLKHGKOO_03814).
- Glycerol 3-phosphate + Cis-hexadec-9-enoyl-[acyl-carrier protein] (n-C16:1) => 1-hexadec-9-enoyl-sn-glycerol 3-phosphate + Acyl carrier protein in the cytosol. Glycerol-3-phosphate acyltransferase (C16:1) (EC 2.3.1.15), encoded by GLKHGKOO_03814 or (GLKHGKOO_00785 and GLKHGKOO_03814).
- CDP-1,2-ditetradecanoylglycerol + Glycerol 3-phosphate => CMP + H+ + Phosphatidylglycerophosphate (ditetradecanoyl, n-C14:0) in the cytosol. Phosphatidylglycerol synthase (n-C14:0), encoded by GLKHGKOO_01502.
- H2O + Phosphatidylglycerophosphate (ditetradecanoyl, n-C14:0) => Phosphatidylglycerol (ditetradecanoyl, n-C14:0) + Phosphate in the cytosol. Phosphatidylglycerol phosphate phosphatase (n-C14:0), encoded by GLKHGKOO_02002.
- CDP-1,2-dihexadecanoylglycerol + Glycerol 3-phosphate => CMP + H+ + Phosphatidylglycerophosphate (dihexadecanoyl, n-C16:0) in the cytosol. Phosphatidylglycerol synthase (n-C16:0) (EC 2.7.8.5), encoded by GLKHGKOO_01502.
- H2O + Phosphatidylglycerophosphate (dihexadecanoyl, n-C16:0) => Phosphatidylglycerol (dihexadecanoyl, n-C16:0) + Phosphate in the cytosol. Phosphatidylglycerol phosphate phosphatase (n-C16:0) (EC 3.1.3.27), encoded by GLKHGKOO_02002.
- CDP-1,2-dioctadecanoylglycerol + Glycerol 3-phosphate => CMP + H+ + Phosphatidylglycerophosphate (dioctadecanoyl, n-C18:0) in the cytosol. Phosphatidylglycerol synthase (n-C18:0) (EC 2.7.8.5), encoded by GLKHGKOO_01502.
- H2O + Phosphatidylglycerophosphate (dioctadecanoyl, n-C18:0) => Phosphatidylglycerol (dioctadecanoyl, n-C18:0) + Phosphate in the cytosol. Phosphatidylglycerol phosphate phosphatase (n-C18:0) (EC 3.1.3.27), encoded by GLKHGKOO_02002.
- CDP-1,2-dioctadec-11-enoylglycerol + Glycerol 3-phosphate => CMP + H+ + Phosphatidylglycerophosphate (dioctadec-11-enoyl, n-C18:1) in the cytosol. Phosphatidylglycerol synthase (n-C18:1) (EC 2.7.8.5), encoded by GLKHGKOO_01502.
- H2O + Phosphatidylglycerophosphate (dioctadec-11-enoyl, n-C18:1) => Phosphatidylglycerol (dioctadec-11-enoyl, n-C18:1) + Phosphate in the cytosol. Phosphatidylglycerol phosphate phosphatase (n-C18:1) (EC 3.1.3.27), encoded by GLKHGKOO_02002.
- Glycerophosphoserine + H2O => Glycerol 3-phosphate + H+ + L-Serine in the cytosol. Glycerophosphodiester phosphodiesterase (Glycerophosphoserine) (EC 3.1.4.46), encoded by GLKHGKOO_03133.
- Sn-Glycero-3-phospho-1-inositol + H2O => Glycerol 3-phosphate + H+ + Myo-Inositol in the cytosol. Glycerophosphodiester phosphodiesterase (Glycerophosphoinositol) (EC 3.1.4.44), encoded by GLKHGKOO_03133.
- Sn-Glycero-3-phospho-1-inositol + H2O => Glycerol 3-phosphate + H+ + Myo-Inositol in the periplasm. Glycerophosphodiester phosphodiesterase (Glycerophosphoinositol) (EC 3.1.4.44), no gene assigned.
- 2-dodecanoyl-sn-glycerol 3-phosphate + H2O => Dodecanoate (n-C12:0) + Glycerol 3-phosphate + 2 H+ in the cytosol. Lysophospholipase L2 (2-acylglycerophosphotidate, n-C12:0) (EC 3.1.1.5), encoded by GLKHGKOO_03897.
- 2-tetradec-7-enoyl-sn-glycerol 3-phosphate + H2O => Glycerol 3-phosphate + 2 H+ + Tetradecenoate (n-C14:1) in the cytosol. Lysophospholipase L2 (2-acylglycerophosphotidate, n-C14:1) (EC 3.1.1.5), encoded by GLKHGKOO_03897.
- 2-hexadec-9-enoyl-sn-glycerol 3-phosphate + H2O => Glycerol 3-phosphate + 2 H+ + Hexadecenoate (n-C16:1) in the cytosol. Lysophospholipase L2 (2-acylglycerophosphotidate, n-C16:1), encoded by GLKHGKOO_03897.
- 2-Acyl-sn-glycero-3-phosphoethanolamine (n-C12:0) + H2O => Dodecanoate (n-C12:0) + Sn-Glycero-3-phosphoethanolamine + H+ in the cytosol. Lysophospholipase L2 (2-acylglycerophosphoethanolamine, n-C12:0), encoded by GLKHGKOO_03897.
- Sn-Glycero-3-phosphoethanolamine + H2O => Ethanolamine + Glycerol 3-phosphate + H+ in the cytosol. Glycerophosphodiester phosphodiesterase (Glycerophosphoethanolamine) (EC 3.1.4.2, 3.1.4.46), encoded by GLKHGKOO_03133.
- 2-Acyl-sn-glycero-3-phosphoethanolamine (n-C14:1) + H2O => Sn-Glycero-3-phosphoethanolamine + H+ + Tetradecenoate (n-C14:1) in the cytosol. Lysophospholipase L2 (2-acylglycerophosphoethanolamine, n-C14:1), encoded by GLKHGKOO_03897.
- 2-Acyl-sn-glycero-3-phosphoethanolamine (n-C16:1) + H2O => Sn-Glycero-3-phosphoethanolamine + H+ + Hexadecenoate (n-C16:1) in the cytosol. Lysophospholipase L2 (2-acylglycerophosphoethanolamine, n-C16:1), encoded by GLKHGKOO_03897.
- 2-Acyl-sn-glycero-3-phosphoglycerol (n-C12:0) + H2O => Dodecanoate (n-C12:0) + Glycerophosphoglycerol + H+ in the cytosol. Lysophospholipase L2 (2-acylglycerophosphoglycerol, n-C12:0), encoded by GLKHGKOO_03897.
- Glycerophosphoglycerol + H2O => Glycerol 3-phosphate + Glycerol + H+ in the cytosol. Glycerophosphodiester phosphodiesterase (Glycerophosphoglycerol) (EC 3.1.4.46), encoded by GLKHGKOO_03133.
- 2-Acyl-sn-glycero-3-phosphoglycerol (n-C14:1) + H2O => Glycerophosphoglycerol + H+ + Tetradecenoate (n-C14:1) in the cytosol. Lysophospholipase L2 (2-acylglycerophosphoglycerol, n-C14:1), encoded by GLKHGKOO_03897.
- 2-Acyl-sn-glycero-3-phosphoglycerol (n-C16:1) + H2O => Glycerophosphoglycerol + H+ + Hexadecenoate (n-C16:1) in the cytosol. Lysophospholipase L2 (2-acylglycerophosphoglycerol, n-C16:1), encoded by GLKHGKOO_03897.
- H2O + Phosphatidylglycerophosphate (didodecanoyl, n-C12:0) => Phosphatidylglycerol (didodecanoyl, n-C12:0) + Phosphate in the periplasm. Phosphatidylglycerol phosphate phosphatase (periplasm, n-C14:0) (EC 3.1.3.27), encoded by GLKHGKOO_02002.
- 2 Phosphatidylglycerol (didodecanoyl, n-C12:0) <=> Cardiolipin (tetradodecanoyl, n-C12:0) + Glycerol in the periplasm. Cardiolipin synthase (periplasmic, n-C12:0), encoded by GLKHGKOO_00833 or GLKHGKOO_01078 or GLKHGKOO_01618 or GLKHGKOO_03405.
- Cardiolipin (tetradodecanoyl, n-C12:0) + H2O => H+ + 1,2-didodecanoyl-sn-glycerol 3-phosphate + Phosphatidylglycerol (didodecanoyl, n-C12:0) in the periplasm. Cardiolipin hydrolase (periplasm, n-C12:0), no gene assigned.
- H2O + 1,2-didodecanoyl-sn-glycerol 3-phosphate => 2-dodecanoyl-sn-glycerol 3-phosphate + Dodecanoate (n-C12:0) in the periplasm. Phospholipase A1 (phosphatidate, n-C12:0) (periplasm) (EC 3.1.1.32), encoded by GLKHGKOO_03893.
- H2O + 1,2-didodecanoyl-sn-glycerol 3-phosphate => 1-dodecanoyl-sn-glycerol 3-phosphate + Dodecanoate (n-C12:0) + H+ in the periplasm. Phospholipase A2 (phosphatidate, n-C12:0) (periplasm) (EC 3.1.1.4), encoded by GLKHGKOO_03893.
- 1-dodecanoyl-sn-glycerol 3-phosphate + H2O => Dodecanoate (n-C12:0) + Glycerol 3-phosphate + H+ in the periplasm. Lysophospholipase L1 (2-acylglycerophosphotidate, n-C12:0) (periplasm) (EC 3.1.1.5), encoded by GLKHGKOO_02265.
- H2O + Phosphatidylglycerol (didodecanoyl, n-C12:0) => 2-Acyl-sn-glycero-3-phosphoglycerol (n-C12:0) + Dodecanoate (n-C12:0) + H+ in the periplasm. Phospholipase A1 (phosphatidylglycerol, n-C12:0) (periplasm), encoded by GLKHGKOO_03893.
- H2O + Phosphatidylglycerol (didodecanoyl, n-C12:0) => 1-Acyl-sn-glycero-3-phosphoglycerol (n-C12:0) + Dodecanoate (n-C12:0) + H+ in the periplasm. Phospholipase A2 (phosphatidylglycerol, n-C12:0) (periplasm), encoded by GLKHGKOO_03893.
- 1-Acyl-sn-glycero-3-phosphoglycerol (n-C12:0) + H2O => Dodecanoate (n-C12:0) + Glycerophosphoglycerol + H+ in the periplasm. Lysophospholipase L1 (2-acylglycerophosphoglycerol, n-C12:0) (periplasm), encoded by GLKHGKOO_02265.
- 2 Phosphatidylglycerol (ditetradecanoyl, n-C14:0) <=> Cardiolipin (tetratetradecanoyl, n-C14:0) + Glycerol in the periplasm. Cardiolipin synthase (periplasmic, n-C14:0), encoded by GLKHGKOO_00833 or GLKHGKOO_01078 or GLKHGKOO_01618 or GLKHGKOO_03405.
- Cardiolipin (tetratetradecanoyl, n-C14:0) + H2O => H+ + 1,2-ditetradecanoyl-sn-glycerol 3-phosphate + Phosphatidylglycerol (ditetradecanoyl, n-C14:0) in the periplasm. Cardiolipin hydrolase (periplasm, n-C14:0), no gene assigned.
- H2O + 1,2-ditetradecanoyl-sn-glycerol 3-phosphate => 1,2-Diacyl-sn-glycerol (ditetradecanoyl, n-C14:0) + Phosphate in the periplasm. Phosphatidate phosphatase (periplasmic, n-C14:0), encoded by GLKHGKOO_02002.
- H2O + Phosphatidylglycerol (ditetradecanoyl, n-C14:0) => 2-Acyl-sn-glycero-3-phosphoglycerol (n-C14:0) + H+ + Tetradecanoate (n-C14:0) in the periplasm. Phospholipase A1 (phosphatidylglycerol, n-C14:0) (periplasm), encoded by GLKHGKOO_03893.
- 2 Phosphatidylglycerol (ditetradec-7-enoyl, n-C14:1) <=> Cardiolipin (tetratetradec-7-enoyl, n-C14:1) + Glycerol in the periplasm. Cardiolipin synthase (periplasmic, n-C14:1), encoded by GLKHGKOO_00833 or GLKHGKOO_01078 or GLKHGKOO_01618 or GLKHGKOO_03405.
- Cardiolipin (tetratetradec-7-enoyl, n-C14:1) + H2O => H+ + 1,2-ditetradec-7-enoyl-sn-glycerol 3-phosphate + Phosphatidylglycerol (ditetradec-7-enoyl, n-C14:1) in the periplasm. Cardiolipin hydrolase (periplasm, n-C14:1), no gene assigned.
- H2O + 1,2-ditetradec-7-enoyl-sn-glycerol 3-phosphate => 2-tetradec-7-enoyl-sn-glycerol 3-phosphate + Tetradecenoate (n-C14:1) in the periplasm. Phospholipase A1 (phosphatidate, n-C14:1) (periplasm) (EC 3.1.1.32), encoded by GLKHGKOO_03893.
- H2O + 1,2-ditetradec-7-enoyl-sn-glycerol 3-phosphate => 1-tetradec-7-enoyl-sn-glycerol 3-phosphate + H+ + Tetradecenoate (n-C14:1) in the periplasm. Phospholipase A2 (phosphatidate, n-C14:1) (periplasm) (EC 3.1.1.4), encoded by GLKHGKOO_03893.
- 1-tetradec-7-enoyl-sn-glycerol 3-phosphate + H2O => Glycerol 3-phosphate + H+ + Tetradecenoate (n-C14:1) in the periplasm. Lysophospholipase L1 (2-acylglycerophosphotidate, n-C14:1) (periplasm) (EC 3.1.1.5), encoded by GLKHGKOO_02265.
- H2O + Phosphatidylglycerol (ditetradec-7-enoyl, n-C14:1) => 2-Acyl-sn-glycero-3-phosphoglycerol (n-C14:1) + H+ + Tetradecenoate (n-C14:1) in the periplasm. Phospholipase A1 (phosphatidylglycerol, n-C14:1) (periplasm), encoded by GLKHGKOO_03893.
- H2O + Phosphatidylglycerol (ditetradec-7-enoyl, n-C14:1) => 1-Acyl-sn-glycero-3-phosphoglycerol (n-C14:1) + H+ + Tetradecenoate (n-C14:1) in the periplasm. Phospholipase A2 (phosphatidylglycerol, n-C14:1) (periplasm), encoded by GLKHGKOO_03893.
- 1-Acyl-sn-glycero-3-phosphoglycerol (n-C14:1) + H2O => Glycerophosphoglycerol + H+ + Tetradecenoate (n-C14:1) in the periplasm. Lysophospholipase L1 (2-acylglycerophosphoglycerol, n-C14:1) (periplasm), encoded by GLKHGKOO_02265.
- 2 Phosphatidylglycerol (dihexadecanoyl, n-C16:0) <=> Cardiolipin (tetrahexadecanoyl, n-C16:0) + Glycerol in the periplasm. Cardiolipin synthase (periplasmic, n-C16:0), encoded by GLKHGKOO_00833 or GLKHGKOO_01078 or GLKHGKOO_01618 or GLKHGKOO_03405.
- Cardiolipin (tetrahexadecanoyl, n-C16:0) + H2O => H+ + 1,2-dihexadecanoyl-sn-glycerol 3-phosphate + Phosphatidylglycerol (dihexadecanoyl, n-C16:0) in the periplasm. Cardiolipin hydrolase (periplasm, n-C16:0), no gene assigned.
- H2O + 1,2-dihexadecanoyl-sn-glycerol 3-phosphate => 1,2-Diacyl-sn-glycerol (dihexadecanoyl, n-C16:0) + Phosphate in the periplasm. Phosphatidate phosphatase (periplasmic, n-C16:0) (EC 3.1.3.4), encoded by GLKHGKOO_02002.
- H2O + Phosphatidylglycerol (dihexadecanoyl, n-C16:0) => 2-Acyl-sn-glycero-3-phosphoglycerol (n-C16:0) + H+ + Hexadecanoate (n-C16:0) in the periplasm. Phospholipase A1 (phosphatidylglycerol, n-C16:0) (periplasm), encoded by GLKHGKOO_03893.
- 2 Phosphatidylglycerol (dihexadec-9-enoyl, n-C16:1) <=> Cardiolipin (tetrahexadec-9-enoyl, n-C16:1) + Glycerol in the periplasm. Cardiolipin synthase (periplasmic, n-C16:1), encoded by GLKHGKOO_00833 or GLKHGKOO_01078 or GLKHGKOO_01618 or GLKHGKOO_03405.
- Cardiolipin (tetrahexadec-9-enoyl, n-C16:1) + H2O => H+ + 1,2-dihexadec-9-enoyl-sn-glycerol 3-phosphate + Phosphatidylglycerol (dihexadec-9-enoyl, n-C16:1) in the periplasm. Cardiolipin hydrolase (periplasm, n-C16:1), no gene assigned.
- H2O + 1,2-dihexadec-9-enoyl-sn-glycerol 3-phosphate => 2-hexadec-9-enoyl-sn-glycerol 3-phosphate + Hexadecenoate (n-C16:1) in the periplasm. Phospholipase A1 (phosphatidate, n-C16:1) (periplasm), encoded by GLKHGKOO_03893.
- H2O + 1,2-dihexadec-9-enoyl-sn-glycerol 3-phosphate => 1-hexadec-9-enoyl-sn-glycerol 3-phosphate + H+ + Hexadecenoate (n-C16:1) in the periplasm. Phospholipase A2 (phosphatidate, n-C16:1) (periplasm), encoded by GLKHGKOO_03893.
- 1-hexadec-9-enoyl-sn-glycerol 3-phosphate + H2O => Glycerol 3-phosphate + H+ + Hexadecenoate (n-C16:1) in the periplasm. Lysophospholipase L1 (2-acylglycerophosphotidate, n-C16:1) (periplasm), encoded by GLKHGKOO_02265.
- H2O + Phosphatidylglycerol (dihexadec-9-enoyl, n-C16:1) => 2-Acyl-sn-glycero-3-phosphoglycerol (n-C16:1) + H+ + Hexadecenoate (n-C16:1) in the periplasm. Phospholipase A1 (phosphatidylglycerol, n-C16:1) (periplasm), encoded by GLKHGKOO_03893.
- H2O + Phosphatidylglycerol (dihexadec-9-enoyl, n-C16:1) => 1-Acyl-sn-glycero-3-phosphoglycerol (n-C16:1) + H+ + Hexadecenoate (n-C16:1) in the periplasm. Phospholipase A2 (phosphatidylglycerol, n-C16:1) (periplasm), encoded by GLKHGKOO_03893.
- 1-Acyl-sn-glycero-3-phosphoglycerol (n-C16:1) + H2O => Glycerophosphoglycerol + H+ + Hexadecenoate (n-C16:1) in the periplasm. Lysophospholipase L1 (2-acylglycerophosphoglycerol, n-C16:1) (periplasm), encoded by GLKHGKOO_02265.
- 2 Phosphatidylglycerol (dioctadecanoyl, n-C18:0) <=> Cardiolipin (tetraoctadecanoyl, n-C18:0) + Glycerol in the periplasm. Cardiolipin synthase (periplasmic, n-C18:0), encoded by GLKHGKOO_00833 or GLKHGKOO_01078 or GLKHGKOO_01618 or GLKHGKOO_03405.
- Cardiolipin (tetraoctadecanoyl, n-C18:0) + H2O => H+ + 1,2-dioctadecanoyl-sn-glycerol 3-phosphate + Phosphatidylglycerol (dioctadecanoyl, n-C18:0) in the periplasm. Cardiolipin hydrolase (periplasm, n-C18:0), no gene assigned.
- H2O + 1,2-dioctadecanoyl-sn-glycerol 3-phosphate => 1,2-Diacyl-sn-glycerol (dioctadecanoyl, n-C18:0) + Phosphate in the periplasm. Phosphatidate phosphatase (periplasmic, n-C18:0), encoded by GLKHGKOO_02002.
- H2O + Phosphatidylglycerol (dioctadecanoyl, n-C18:0) => 2-Acyl-sn-glycero-3-phosphoglycerol (n-C18:0) + H+ + Octadecanoate (n-C18:0) in the periplasm. Phospholipase A1 (phosphatidylglycerol, n-C18:0) (periplasm), encoded by GLKHGKOO_03893.
- 2 Phosphatidylglycerol (dioctadec-11-enoyl, n-C18:1) <=> Cardiolipin (tetraoctadec-11-enoyl, n-C18:1) + Glycerol in the periplasm. Cardiolipin synthase (periplasmic, n-C18:1), encoded by GLKHGKOO_00833 or GLKHGKOO_01078 or GLKHGKOO_01618 or GLKHGKOO_03405.
- Cardiolipin (tetraoctadec-11-enoyl, n-C18:1) + H2O => H+ + 1,2-dioctadec-11-enoyl-sn-glycerol 3-phosphate + Phosphatidylglycerol (dioctadec-11-enoyl, n-C18:1) in the periplasm. Cardiolipin hydrolase (periplasm, n-C18:1), no gene assigned.
- H2O + 1,2-dioctadec-11-enoyl-sn-glycerol 3-phosphate => 1,2-Diacyl-sn-glycerol (dioctadec-11-enoyl, n-C18:1) + Phosphate in the periplasm. Phosphatidate phosphatase (periplasmic, n-C18:1), encoded by GLKHGKOO_02002.
- H2O + Phosphatidylglycerol (dioctadec-11-enoyl, n-C18:1) => 2-Acyl-sn-glycero-3-phosphoglycerol (n-C18:1) + H+ + Octadecenoate (n-C18:1) in the periplasm. Phospholipase A1 (phosphatidylglycerol, n-C18:1) (periplasm), encoded by GLKHGKOO_03893.
- H2O + Phosphatidylglycerophosphate (ditetradecanoyl, n-C14:0) => Phosphatidylglycerol (ditetradecanoyl, n-C14:0) + Phosphate in the periplasm. Phosphatidylglycerol phosphate phosphatase (periplasm, n-C14:0), encoded by GLKHGKOO_02002.
- H2O + Phosphatidylglycerophosphate (ditetradec-7-enoyl, n-C14:1) => Phosphatidylglycerol (ditetradec-7-enoyl, n-C14:1) + Phosphate in the periplasm. Phosphatidylglycerol phosphate phosphatase (periplasm, n-C14:1), encoded by GLKHGKOO_02002.
- H2O + Phosphatidylglycerophosphate (dihexadecanoyl, n-C16:0) => Phosphatidylglycerol (dihexadecanoyl, n-C16:0) + Phosphate in the periplasm. Phosphatidylglycerol phosphate phosphatase (periplasm, n-C16:0) (EC 3.1.3.27), encoded by GLKHGKOO_02002.
- H2O + Phosphatidylglycerophosphate (dihexadec-9-enoyl, n-C16:1) => Phosphatidylglycerol (dihexadec-9-enoyl, n-C16:1) + Phosphate in the periplasm. Phosphatidylglycerol phosphate phosphatase (periplasm, n-C16:1) (EC 3.1.3.27), encoded by GLKHGKOO_02002.
- H2O + Phosphatidylglycerophosphate (dioctadecanoyl, n-C18:0) => Phosphatidylglycerol (dioctadecanoyl, n-C18:0) + Phosphate in the periplasm. Phosphatidylglycerol phosphate phosphatase (periplasm, n-C18:0) (EC 3.1.3.27), encoded by GLKHGKOO_02002.
- H2O + Phosphatidylglycerophosphate (dioctadec-11-enoyl, n-C18:1) => Phosphatidylglycerol (dioctadec-11-enoyl, n-C18:1) + Phosphate in the periplasm. Phosphatidylglycerol phosphate phosphatase (periplasm, n-C18:1) (EC 3.1.3.27), encoded by GLKHGKOO_02002.
- H2O + Phosphatidylethanolamine (didodecanoyl, n-C12:0) => 2-Acyl-sn-glycero-3-phosphoethanolamine (n-C12:0) + Dodecanoate (n-C12:0) + H+ in the periplasm. Phospholipase A1 (phosphatidylethanolamine, n-C12:0) (periplasm), encoded by GLKHGKOO_03893.
- H2O + Phosphatidylethanolamine (ditetradecanoyl, n-C14:0) => 2-Acyl-sn-glycero-3-phosphoethanolamine (n-C14:0) + H+ + Tetradecanoate (n-C14:0) in the periplasm. Phospholipase A1 (phosphatidylethanolamine, n-C14:0) (periplasm), encoded by GLKHGKOO_03893.
- H2O + Phosphatidylethanolamine (ditetradec-7-enoyl, n-C14:1) => 2-Acyl-sn-glycero-3-phosphoethanolamine (n-C14:1) + H+ + Tetradecenoate (n-C14:1) in the periplasm. Phospholipase A1 (phosphatidylethanolamine, n-C14:1) (periplasm), encoded by GLKHGKOO_03893.
- H2O + Phosphatidylethanolamine (dihexadecanoyl, n-C16:0) => 2-Acyl-sn-glycero-3-phosphoethanolamine (n-C16:0) + H+ + Hexadecanoate (n-C16:0) in the periplasm. Phospholipase A1 (phosphatidylethanolamine, n-C16:0) (periplasm) (EC 3.1.1.32), encoded by GLKHGKOO_03893.
- H2O + Phosphatidylethanolamine (dihexadec-9enoyl, n-C16:1) => 2-Acyl-sn-glycero-3-phosphoethanolamine (n-C16:1) + H+ + Hexadecenoate (n-C16:1) in the periplasm. Phospholipase A1 (phosphatidylethanolamine, n-C16:1) (periplasm), encoded by GLKHGKOO_03893.
- H2O + Phosphatidylethanolamine (dioctadecanoyl, n-C18:0) => 2-Acyl-sn-glycero-3-phosphoethanolamine (n-C18:0) + H+ + Octadecanoate (n-C18:0) in the periplasm. Phospholipase A1 (phosphatidylethanolamine, n-C18:0) (periplasm) (EC 3.1.1.32), encoded by GLKHGKOO_03893.
- H2O + Phosphatidylethanolamine (dioctadec-11-enoyl, n-C18:1) => 2-Acyl-sn-glycero-3-phosphoethanolamine (n-C18:1) + H+ + Octadecenoate (n-C18:1) in the periplasm. Phospholipase A1 (phosphatidylethanolamine, n-C18:1) (periplasm), encoded by GLKHGKOO_03893.
- H2O + Phosphatidylethanolamine (didodecanoyl, n-C12:0) => 1-Acyl-sn-glycero-3-phosphoethanolamine (n-C12:0) + Dodecanoate (n-C12:0) + H+ in the periplasm. Phospholipase A2 (phosphatidylethanolamine, n-C12:0) (periplasm), encoded by GLKHGKOO_03893.
- 1-Acyl-sn-glycero-3-phosphoethanolamine (n-C12:0) + H2O => Dodecanoate (n-C12:0) + Sn-Glycero-3-phosphoethanolamine + H+ in the periplasm. Lysophospholipase L1 (2-acylglycerophosphoethanolamine, n-C12:0) (periplasm), encoded by GLKHGKOO_02265.
- Sn-Glycero-3-phosphoethanolamine + H2O => Ethanolamine + Glycerol 3-phosphate + H+ in the periplasm. Glycerophosphodiester phosphodiesterase (Glycerophosphoethanolamine) (EC 3.1.4.2, 3.1.4.46), no gene assigned.
- H2O + Phosphatidylethanolamine (ditetradec-7-enoyl, n-C14:1) => 1-Acyl-sn-glycero-3-phosphoethanolamine (n-C14:1) + H+ + Tetradecenoate (n-C14:1) in the periplasm. Phospholipase A2 (phosphatidylethanolamine, n-C14:1) (periplasm), encoded by GLKHGKOO_03893.
- 1-Acyl-sn-glycero-3-phosphoethanolamine (n-C14:1) + H2O => Sn-Glycero-3-phosphoethanolamine + H+ + Tetradecenoate (n-C14:1) in the periplasm. Lysophospholipase L1 (2-acylglycerophosphoethanolamine, n-C14:1) (periplasm), encoded by GLKHGKOO_02265.
- H2O + Phosphatidylethanolamine (dihexadec-9enoyl, n-C16:1) => 1-Acyl-sn-glycero-3-phosphoethanolamine (n-C16:1) + H+ + Hexadecenoate (n-C16:1) in the periplasm. Phospholipase A2 (phosphatidylethanolamine, n-C16:1) (periplasm), encoded by GLKHGKOO_03893.
- 1-Acyl-sn-glycero-3-phosphoethanolamine (n-C16:1) + H2O => Sn-Glycero-3-phosphoethanolamine + H+ + Hexadecenoate (n-C16:1) in the periplasm. Lysophospholipase L1 (2-acylglycerophosphoethanolamine, n-C16:1) (periplasm), encoded by GLKHGKOO_02265.
- CDP-1,2-ditetradecanoylglycerol + H2O => CMP + 2 H+ + 1,2-ditetradecanoyl-sn-glycerol 3-phosphate in the cytosol. CDP-Diacylglycerol pyrophostatase (n-C14:0) (EC 3.6.1.26), encoded by GLKHGKOO_03599.
- CTP + H+ + 1,2-ditetradecanoyl-sn-glycerol 3-phosphate => CDP-1,2-ditetradecanoylglycerol + Diphosphate in the cytosol. CDP-diacylglycerol synthetase (n-C14:0) (EC 2.7.7.41), encoded by GLKHGKOO_02463.
- H2O + 1,2-ditetradecanoyl-sn-glycerol 3-phosphate => 1,2-Diacyl-sn-glycerol (ditetradecanoyl, n-C14:0) + Phosphate in the cytosol. Phosphatidate phosphatase (n-C14:0), encoded by GLKHGKOO_02002.
- 1,2-Diacyl-sn-glycerol (ditetradecanoyl, n-C14:0) + ATP => ADP + H+ + 1,2-ditetradecanoyl-sn-glycerol 3-phosphate in the cytosol. Diacylglycerol kinase (n-C14:0), encoded by GLKHGKOO_03813.
- CDP-1,2-dihexadecanoylglycerol + H2O => CMP + 2 H+ + 1,2-dihexadecanoyl-sn-glycerol 3-phosphate in the cytosol. CDP-Diacylglycerol pyrophostatase (n-C16:0) (EC 3.6.1.26), encoded by GLKHGKOO_03599.
- CTP + H+ + 1,2-dihexadecanoyl-sn-glycerol 3-phosphate => CDP-1,2-dihexadecanoylglycerol + Diphosphate in the cytosol. CDP-diacylglycerol synthetase (n-C16:0) (EC 2.7.7.41), encoded by GLKHGKOO_02463.
- H2O + 1,2-dihexadecanoyl-sn-glycerol 3-phosphate => 1,2-Diacyl-sn-glycerol (dihexadecanoyl, n-C16:0) + Phosphate in the cytosol. Phosphatidate phosphatase (n-C16:0) (EC 3.1.3.4), encoded by GLKHGKOO_02002.
- 1,2-Diacyl-sn-glycerol (dihexadecanoyl, n-C16:0) + ATP => ADP + H+ + 1,2-dihexadecanoyl-sn-glycerol 3-phosphate in the cytosol. Diacylglycerol kinase (n-C16:0) (EC 2.7.1.107), encoded by GLKHGKOO_01352 or GLKHGKOO_03813.
- CDP-1,2-dioctadecanoylglycerol + H2O => CMP + 2 H+ + 1,2-dioctadecanoyl-sn-glycerol 3-phosphate in the cytosol. CDP-Diacylglycerol pyrophostatase (n-C18:0) (EC 3.6.1.26), encoded by GLKHGKOO_03599.
- CTP + H+ + 1,2-dioctadecanoyl-sn-glycerol 3-phosphate => CDP-1,2-dioctadecanoylglycerol + Diphosphate in the cytosol. CDP-diacylglycerol synthetase (n-C18:0) (EC 2.7.7.41), encoded by GLKHGKOO_02463.
- H2O + 1,2-dioctadecanoyl-sn-glycerol 3-phosphate => 1,2-Diacyl-sn-glycerol (dioctadecanoyl, n-C18:0) + Phosphate in the cytosol. Phosphatidate phosphatase (n-C18:0), encoded by GLKHGKOO_02002.
- 1,2-Diacyl-sn-glycerol (dioctadecanoyl, n-C18:0) + ATP => ADP + H+ + 1,2-dioctadecanoyl-sn-glycerol 3-phosphate in the cytosol. Diacylglycerol kinase (n-C18:0), encoded by GLKHGKOO_03813.
- CDP-1,2-dioctadec-11-enoylglycerol + H2O => CMP + 2 H+ + 1,2-dioctadec-11-enoyl-sn-glycerol 3-phosphate in the cytosol. CDP-Diacylglycerol pyrophostatase (n-C18:1) (EC 3.6.1.26), encoded by GLKHGKOO_03599.
- CTP + H+ + 1,2-dioctadec-11-enoyl-sn-glycerol 3-phosphate => CDP-1,2-dioctadec-11-enoylglycerol + Diphosphate in the cytosol. CDP-diacylglycerol synthetase (n-C18:1) (EC 2.7.7.41), encoded by GLKHGKOO_02463.
- H2O + 1,2-dioctadec-11-enoyl-sn-glycerol 3-phosphate => 1,2-Diacyl-sn-glycerol (dioctadec-11-enoyl, n-C18:1) + Phosphate in the cytosol. Phosphatidate phosphatase (n-C18:1), encoded by GLKHGKOO_02002.
- 1,2-Diacyl-sn-glycerol (dioctadec-11-enoyl, n-C18:1) + ATP => ADP + H+ + 1,2-dioctadec-11-enoyl-sn-glycerol 3-phosphate in the cytosol. Diacylglycerol kinase (n-C18:1), encoded by GLKHGKOO_03813.